Alanine, aspartate and glutamate metabolism in Lactobacillus buchneri (strain NRRL B-30929)
Subsystem of Path2Models BMID000000141362, a genome-scale metabolic model of Lactobacillus buchneri (strain NRRL B-30929). It holds 26 reactions and 48 genes.
The model assigns no subsystems; reactions are grouped by the KEGG pathway of their KEGG reaction, so a group may be only a fragment of its pathway. Arrows are two-way because the pipeline did not curate directions.

- H2O + L-glutamine zwitterion + 5-phosphoribosyl diphosphate <-> diphosphate(3-) + 5-phosphonato-D-ribosylaminium(1-) + L-glutamate in the intracellular. 5-phosphoribosylamine:diphosphate phospho-alpha-D-ribosyltransferase (glutamate-amidating) (EC 2.4.2.14), encoded by Lbuc_0372 or MetaCyc_GJNY_375_MONOMER.
- H2O + 2 ATP + L-glutamine zwitterion + bicarbonate <-> 2 H(+) + carbamoyl phosphate(2-) + 2 ADP + L-glutamate + phosphate in the intracellular. hydrogen-carbonate:L-glutamine amido-ligase (ADP-forming, carbamate-phosphorylating) (EC 6.3.5.5), encoded by Lbuc_0269 or Lbuc_0270 or Lbuc_1086 or Lbuc_1087 or MetaCyc_GJNY_273_MONOMER or MetaCyc_GJNY_1135_MONOMER or MetaCyc_GJNY_1136_MONOMER.
- H(+) + N-carbamoyl-L-aspartate(2-) + phosphate <-> carbamoyl phosphate(2-) + L-aspartate(1-) in the intracellular. carbamoyl-phosphate:L-aspartate carbamoyltransferase (EC 2.1.3.2), encoded by Lbuc_0271 or MetaCyc_GJNY_274_MONOMER.
- H(+) + IMP(2-) + L-aspartate(1-) + GTP <-> 2 H(+) + GDP(2-) + N(6)-(1,2-dicarboxylatoethyl)-AMP(4-) + phosphate in the intracellular. IMP:L-aspartate ligase (GDP-forming) (EC 6.3.4.4), encoded by Lbuc_0510 or MetaCyc_GJNY_513_MONOMER.
- AMP + fumarate(2-) <-> N(6)-(1,2-dicarboxylatoethyl)-AMP(4-) in the intracellular. N6-(1,2-dicarboxyethyl)AMP AMP-lyase (fumarate-forming) (EC 4.3.2.2), encoded by Lbuc_0418 or Lbuc_0511 or MetaCyc_GJNY_514_MONOMER.
- H2O + ATP + L-glutamine zwitterion + L-aspartate(1-) <-> H(+) + diphosphate(3-) + AMP + L-asparagine zwitterion + L-glutamate in the intracellular. L-aspartate:L-glutamine amido-ligase (AMP-forming) (EC 6.3.5.4), encoded by Lbuc_1241 or Lbuc_1970 or MetaCyc_GJNY_1292_MONOMER.
- NH4(+) + L-aspartate(1-) <-> L-asparagine zwitterion + H2O in the intracellular. L-Asparagine amidohydrolase (EC 3.5.1.1, 3.5.1.38, 3.5.5.4), encoded by Lbuc_1970 or Lbuc_1241 or MetaCyc_GJNY_2047_MONOMER.
- H(+) + diphosphate(3-) + AMP + L-asparagine zwitterion <-> NH4(+) + ATP + L-aspartate(1-) in the intracellular. L-aspartate:ammonia ligase (AMP-forming) (EC 6.3.1.1, 6.3.5.4), encoded by Lbuc_1241 or Lbuc_1970 or MetaCyc_GJNY_1292_MONOMER.
- D-aspartate(1-) <-> L-aspartate(1-) in the intracellular. aspartate racemase (EC 5.1.1.13), encoded by Lbuc_1238 or MetaCyc_GJNY_1289_MONOMER.
- H(+) + diphosphate(3-) + AMP + (N(omega)-L-arginino)succinate(1-) <-> L-citrulline zwitterion + ATP + L-aspartate(1-) in the intracellular. L-Citrulline:L-aspartate ligase (AMP-forming) (EC 6.3.4.5), encoded by Lbuc_0763 or MetaCyc_GJNY_790_MONOMER.
- NH4(+) + fumarate(2-) <-> L-aspartate(1-) in the intracellular. L-Aspartate ammonia-lyase (EC 3.5.1.38, 4.3.1.1), encoded by Lbuc_0804 or MetaCyc_GJNY_849_MONOMER.
- oxaloacetate + L-glutamate <-> 2-oxoglutarate + L-aspartate(1-) in the intracellular. L-Aspartate:2-oxoglutarate aminotransferase (EC 2.6.1.1), encoded by MetaCyc_GJNY_169_MONOMER or MetaCyc_GJNY_292_MONOMER or MetaCyc_GJNY_333_MONOMER or MetaCyc_GJNY_1119_MONOMER or MetaCyc_GJNY_2060_MONOMER.
- H2O + NADP(+) + L-glutamate <-> H(+) + NH4(+) + 2-oxoglutarate + NADPH in the intracellular. L-Glutamate:NADP+ oxidoreductase (deaminating) (EC 1.4.1.13, 1.4.1.2, 1.4.1.3, 1.4.1.4), encoded by Lbuc_0172 or MetaCyc_GJNY_175_MONOMER.
- 4-oxobutanoate + L-glutamate <-> 4-aminobutanoate + 2-oxoglutarate in the intracellular. 4-aminobutanoate:2-oxoglutarate aminotransferase (EC 2.6.1.19), encoded by Lbuc_2316.
- H(+) + L-glutamate <-> CO(2) + 4-aminobutanoate in the intracellular. L-glutamate 1-carboxy-lyase (4-aminobutanoate-forming) (EC 4.1.1.15, 4.1.1.19), encoded by Lbuc_0100 or MetaCyc_GJNY_103_MONOMER.
- 4-oxobutanoate + L-alanine zwitterion <-> 4-aminobutanoate + pyruvate in the intracellular. 4-aminobutyrate transaminase (pyruvate dependent) (EC 2.6.1.-, 2.6.1.96), encoded by Lbuc_2316.
- 3 H(+) + carbamoyl phosphate(2-) + 2 ADP + phosphate <-> CO(2) + NH4(+) + H2O + 2 ATP in the intracellular. Carbon-dioxide:ammonia ligase (ADP-forming,carbamate-phosphorylating) (EC 6.3.4.16), encoded by Lbuc_0317 or Lbuc_0467 or MetaCyc_GJNY_272_MONOMER.
- H(+) + L-glutamine zwitterion + ADP + phosphate <-> NH4(+) + ATP + L-glutamate in the intracellular. L-Glutamate:ammonia ligase (ADP-forming) (EC 6.3.1.2), encoded by Lbuc_1159 or MetaCyc_GJNY_1209_MONOMER.
- L-glutamine zwitterion + beta-D-fructofuranose 6-phosphate(2-) <-> 2-ammonio-2-deoxy-D-glucopyranose 6-phosphate(1-) + L-glutamate in the intracellular. L-glutamine:D-fructose-6-phosphate isomerase (deaminating) (EC 2.6.1.16), encoded by Lbuc_1296 or Lbuc_1606 or MetaCyc_GJNY_1350_MONOMER.
- H2O + NAD(+) + L-glutamate <-> H(+) + NADH(2-) + NH4(+) + 2-oxoglutarate in the intracellular. L-glutamate:NAD+ oxidoreductase (deaminating) (EC 1.4.1.2, 1.4.1.3, 1.4.1.4), encoded by Lbuc_0172.
- H(+) + NADH(2-) + 2-oxoglutarate + L-glutamine zwitterion <-> NAD(+) + 2 L-glutamate in the intracellular. L-glutamate:NAD+ oxidoreductase (transaminating) (EC 1.4.1.14), encoded by Lbuc_0172 or Lbuc_1241.
- H2O + L-glutamine zwitterion <-> NH4(+) + L-glutamate in the intracellular. L-Glutamine amidohydrolase (EC 1.4.1.13, 1.4.7.1, 3.5.1.2, 3.5.1.38, 4.3.3.6, 6.3.5.4, 6.3.5.5), encoded by Lbuc_1159 or MetaCyc_GJNY_273_MONOMER or MetaCyc_GJNY_1135_MONOMER or MetaCyc_GJNY_1136_MONOMER or MetaCyc_GJNY_1292_MONOMER.
- H(+) + 2-oxoglutarate + L-glutamine zwitterion + NADPH <-> NADP(+) + 2 L-glutamate in the intracellular. L-Glutamate:NADP+ oxidoreductase (transaminating) (EC 1.4.1.13), encoded by Lbuc_0172 or Lbuc_1241.
- 2 H(+) + succinate(2-) + NADPH <-> 4-oxobutanoate + H2O + NADP(+) in the intracellular. Succinate-semialdehyde:NADP+ oxidoreductase (EC 1.2.1.16, 1.2.1.79), encoded by Lbuc_0354 or MetaCyc_GJNY_357_MONOMER.
- 2 H(+) + NADH(2-) + succinate(2-) <-> 4-oxobutanoate + H2O + NAD(+) in the intracellular. Succinate-semialdehyde:NAD+ oxidoreductase (EC 1.2.1.16, 1.2.1.24), encoded by Lbuc_0354.
- L-argininium(1+) + fumarate(2-) <-> (N(omega)-L-arginino)succinate(1-) in the intracellular. 2-(Nomega-L-arginino)succinate arginine-lyase (fumarate-forming) (EC 4.3.2.1), encoded by Lbuc_0764 or MetaCyc_GJNY_791_MONOMER.

Genes: Lbuc_0372, MetaCyc_GJNY_375_MONOMER, Lbuc_0418, Lbuc_0511, MetaCyc_GJNY_514_MONOMER, Lbuc_0510, MetaCyc_GJNY_513_MONOMER, Lbuc_0269, Lbuc_0270, Lbuc_1086, Lbuc_1087, MetaCyc_GJNY_273_MONOMER, MetaCyc_GJNY_1135_MONOMER, MetaCyc_GJNY_1136_MONOMER, Lbuc_0271, MetaCyc_GJNY_274_MONOMER, Lbuc_1241, Lbuc_1970, MetaCyc_GJNY_1292_MONOMER, MetaCyc_GJNY_2047_MONOMER, Lbuc_1238, MetaCyc_GJNY_1289_MONOMER, Lbuc_0763, MetaCyc_GJNY_790_MONOMER, Lbuc_0804, MetaCyc_GJNY_849_MONOMER, Lbuc_0764, MetaCyc_GJNY_791_MONOMER, Lbuc_0354, MetaCyc_GJNY_357_MONOMER, Lbuc_0172, MetaCyc_GJNY_175_MONOMER, Lbuc_2316, Lbuc_0100, MetaCyc_GJNY_103_MONOMER, Lbuc_1159, MetaCyc_GJNY_1209_MONOMER, Lbuc_1296, Lbuc_1606, MetaCyc_GJNY_1350_MONOMER, Lbuc_0317, Lbuc_0467, MetaCyc_GJNY_272_MONOMER, MetaCyc_GJNY_169_MONOMER, MetaCyc_GJNY_292_MONOMER, MetaCyc_GJNY_333_MONOMER, MetaCyc_GJNY_1119_MONOMER, MetaCyc_GJNY_2060_MONOMER